Model Exported from COBRA Toolbox (hongzhonglu/yeast_GEM_multi_omics_analysis): Transport [c, ce]
Organism: Saccharomyces cerevisiae S288C
30 reactions and 5 genes.

- (1->3)-beta-D-glucan (s_0001) ⇌ (1->3)-beta-D-glucan (s_0002) in the cytoplasm. (1->3)-beta-D-glucan transport, no gene assigned.
- choline (s_0511) ⇌ choline (s_0512) in the cytoplasm. choline transport, encoded by HNM1 or PNS1.
- ATP (s_0434) ⇌ ATP (s_2856) in the cytoplasm. ATP transport, cytoplasm-cell envelope, no gene assigned.
- ADP (s_0394) ⇌ ADP (s_3324) in the cytoplasm. ADP transport, cytoplasm-cell envelope, no gene assigned.
- H+ (s_0794) ⇌ H+ (s_0793) in the cytoplasm. H+ transport, cytoplasm-cell envelope, no gene assigned.
- phosphate (s_1322) ⇌ phosphate (s_3536) in the cytoplasm. phosphate transport, cytoplasm-cell envelope, encoded by PHO87 or PHO90 or PHO84.
- palmitate (s_3463) ⇌ palmitate (s_1286) in the cytoplasm. palmitate transport, cell envelope-cytoplasm, no gene assigned.
- palmitoleate (s_3451) ⇌ palmitoleate (s_1293) in the cytoplasm. palmitoleate transport, cell envelope-cytoplasm, no gene assigned.
- stearate (s_3464) ⇌ stearate (s_1449) in the cytoplasm. stearate transport, cell envelope-cytoplasm, no gene assigned.
- oleate (s_3459) ⇌ oleate (s_1260) in the cytoplasm. oleate transport, cell envelope-cytoplasm, no gene assigned.
- icosanoyl-CoA (s_2861) ⇌ icosanoyl-CoA (s_2878) in the cytoplasm. icosanoyl-CoA transport, cell envelope-cytoplasm, no gene assigned.
- docosanoyl-CoA (s_2863) ⇌ docosanoyl-CoA (s_2880) in the cytoplasm. docosanoyl-CoA transport, cell envelope-cytoplasm, no gene assigned.
- tetracosanoyl-CoA (s_2865) ⇌ tetracosanoyl-CoA (s_1479) in the cytoplasm. tetracosanoyl-CoA transport, cell envelope-cytoplasm, no gene assigned.
- hexacosanoyl-CoA (s_2867) ⇌ hexacosanoyl-CoA (s_0816) in the cytoplasm. hexacosanoyl-CoA transport, cell envelope-cytoplasm, no gene assigned.
- 1-phosphatidyl-1D-myo-inositol 4,5-bisphosphate (1-16:0, 2-16:1) (s_3408) ⇌ 1-phosphatidyl-1D-myo-inositol 4,5-bisphosphate (1-16:0, 2-16:1) (s_3496) in the cytoplasm. 1-phosphatidyl-1D-myo-inositol 4,5-bisphosphate (1-16:0, 2-16:1) transport, cell envelope-cytoplasm, no gene assigned.
- 1-phosphatidyl-1D-myo-inositol 4,5-bisphosphate (1-16:1, 2-16:1) (s_3409) ⇌ 1-phosphatidyl-1D-myo-inositol 4,5-bisphosphate (1-16:1, 2-16:1) (s_3499) in the cytoplasm. 1-phosphatidyl-1D-myo-inositol 4,5-bisphosphate (1-16:1, 2-16:1) transport, cell envelope-cytoplasm, no gene assigned.
- 1-phosphatidyl-1D-myo-inositol 4,5-bisphosphate (1-18:0, 2-16:1) (s_3410) ⇌ 1-phosphatidyl-1D-myo-inositol 4,5-bisphosphate (1-18:0, 2-16:1) (s_3501) in the cytoplasm. 1-phosphatidyl-1D-myo-inositol 4,5-bisphosphate (1-18:0, 2-16:1) transport, cell envelope-cytoplasm, no gene assigned.
- 1-phosphatidyl-1D-myo-inositol 4,5-bisphosphate (1-18:1, 2-16:1) (s_3411) ⇌ 1-phosphatidyl-1D-myo-inositol 4,5-bisphosphate (1-18:1, 2-16:1) (s_3503) in the cytoplasm. 1-phosphatidyl-1D-myo-inositol 4,5-bisphosphate (1-18:1, 2-16:1) transport, cell envelope-cytoplasm, no gene assigned.
- 1-phosphatidyl-1D-myo-inositol 4,5-bisphosphate (1-16:0, 2-18:1) (s_3412) ⇌ 1-phosphatidyl-1D-myo-inositol 4,5-bisphosphate (1-16:0, 2-18:1) (s_3505) in the cytoplasm. 1-phosphatidyl-1D-myo-inositol 4,5-bisphosphate (1-16:0, 2-18:1) transport, cell envelope-cytoplasm, no gene assigned.
- 1-phosphatidyl-1D-myo-inositol 4,5-bisphosphate (1-16:1, 2-18:1) (s_3413) ⇌ 1-phosphatidyl-1D-myo-inositol 4,5-bisphosphate (1-16:1, 2-18:1) (s_3507) in the cytoplasm. 1-phosphatidyl-1D-myo-inositol 4,5-bisphosphate (1-16:1, 2-18:1) transport, cell envelope-cytoplasm, no gene assigned.
- 1-phosphatidyl-1D-myo-inositol 4,5-bisphosphate (1-18:0, 2-18:1) (s_3414) ⇌ 1-phosphatidyl-1D-myo-inositol 4,5-bisphosphate (1-18:0, 2-18:1) (s_3509) in the cytoplasm. 1-phosphatidyl-1D-myo-inositol 4,5-bisphosphate (1-18:0, 2-18:1) transport, cell envelope-cytoplasm, no gene assigned.
- 1-phosphatidyl-1D-myo-inositol 4,5-bisphosphate (1-18:1, 2-18:1) (s_3415) ⇌ 1-phosphatidyl-1D-myo-inositol 4,5-bisphosphate (1-18:1, 2-18:1) (s_3511) in the cytoplasm. 1-phosphatidyl-1D-myo-inositol 4,5-bisphosphate (1-18:1, 2-18:1) transport, cell envelope-cytoplasm, no gene assigned.
- 1-phosphatidyl-1D-myo-inositol 4-phosphate (1-16:0, 2-16:1) (s_3325) ⇌ 1-phosphatidyl-1D-myo-inositol 4-phosphate (1-16:0, 2-16:1) (s_3576) in the cytoplasm. 1-phosphatidyl-1D-myo-inositol 4-phosphate (1-16:0, 2-16:1) transport, cell envelope-cytoplasm, no gene assigned.
- 1-phosphatidyl-1D-myo-inositol 4-phosphate (1-16:1, 2-16:1) (s_3327) ⇌ 1-phosphatidyl-1D-myo-inositol 4-phosphate (1-16:1, 2-16:1) (s_3577) in the cytoplasm. 1-phosphatidyl-1D-myo-inositol 4-phosphate (1-16:1, 2-16:1) transport, cell envelope-cytoplasm, no gene assigned.
- 1-phosphatidyl-1D-myo-inositol 4-phosphate (1-18:0, 2-16:1) (s_3329) ⇌ 1-phosphatidyl-1D-myo-inositol 4-phosphate (1-18:0, 2-16:1) (s_3578) in the cytoplasm. 1-phosphatidyl-1D-myo-inositol 4-phosphate (1-18:0, 2-16:1) transport, cell envelope-cytoplasm, no gene assigned.
- 1-phosphatidyl-1D-myo-inositol 4-phosphate (1-18:1, 2-16:1) (s_3331) ⇌ 1-phosphatidyl-1D-myo-inositol 4-phosphate (1-18:1, 2-16:1) (s_3579) in the cytoplasm. 1-phosphatidyl-1D-myo-inositol 4-phosphate (1-18:1, 2-16:1) transport, cell envelope-cytoplasm, no gene assigned.
- 1-phosphatidyl-1D-myo-inositol 4-phosphate (1-16:0, 2-18:1) (s_3333) ⇌ 1-phosphatidyl-1D-myo-inositol 4-phosphate (1-16:0, 2-18:1) (s_3580) in the cytoplasm. 1-phosphatidyl-1D-myo-inositol 4-phosphate (1-16:0, 2-18:1) transport, cell envelope-cytoplasm, no gene assigned.
- 1-phosphatidyl-1D-myo-inositol 4-phosphate (1-16:1, 2-18:1) (s_3335) ⇌ 1-phosphatidyl-1D-myo-inositol 4-phosphate (1-16:1, 2-18:1) (s_3581) in the cytoplasm. 1-phosphatidyl-1D-myo-inositol 4-phosphate (1-16:1, 2-18:1) transport, cell envelope-cytoplasm, no gene assigned.
- 1-phosphatidyl-1D-myo-inositol 4-phosphate (1-18:0, 2-18:1) (s_3337) ⇌ 1-phosphatidyl-1D-myo-inositol 4-phosphate (1-18:0, 2-18:1) (s_3582) in the cytoplasm. 1-phosphatidyl-1D-myo-inositol 4-phosphate (1-18:0, 2-18:1) transport, cell envelope-cytoplasm, no gene assigned.
- 1-phosphatidyl-1D-myo-inositol 4-phosphate (1-18:1, 2-18:1) (s_3339) ⇌ 1-phosphatidyl-1D-myo-inositol 4-phosphate (1-18:1, 2-18:1) (s_3583) in the cytoplasm. 1-phosphatidyl-1D-myo-inositol 4-phosphate (1-18:1, 2-18:1) transport, cell envelope-cytoplasm, no gene assigned.

Genes: HNM1, PNS1, PHO87, PHO90, PHO84